Pathway: Peptidoglycan biosynthesis - Yersinia pestis Shasta
KEGG pathway ypv00550
Organism: Yersinia pestis Shasta (Prokaryotes > Bacteria > Enterobacteria > Yersinia)
Projected from a reference pathway through KEGG orthologs, so not all of it need apply to this organism.
Class: Metabolism > Glycan biosynthesis and metabolism

Peptidoglycan is a macromolecule made of long aminosugar strands cross-linked by short peptides. It forms the cell wall in bacteria surrounding the cytoplasmic membrane. The glycan strands are typically comprised of repeating N-acetylglucosamine (GlcNAc) and N-acetylmuramic acid (MurNAc) disaccharides. Each MurNAc is linked to a peptide of three to five amino acid residues. Disaccharide subunits are first assembled on the cytoplasmic side of the bacterial membrane on a polyisoprenoid anchor (lipid I and II). Polymerization of disaccharide subunits by transglycosylases and cross-linking of glycan strands by transpeptidases occur on the other side of the membrane. Bacterial cell wall biosynthesis inhibitors form a major class of antibiotics.

Reactions:
- UDP-N-acetyl-alpha-D-glucosamine => UDP-N-acetyl-3-(1-carboxyvinyl)-D-glucosamine. Phosphoenolpyruvate + UDP-N-acetyl-alpha-D-glucosamine <=> UDP-N-acetyl-3-(1-carboxyvinyl)-D-glucosamine + Orthophosphate (R00660, EC 2.5.1.7). Catalysed by UDP-N-acetylglucosamine 1-carboxyvinyltransferase: murA (BZ15_4166).
- UDP-N-acetyl-3-(1-carboxyvinyl)-D-glucosamine => UDP-N-acetylmuramate. UDP-N-acetylmuramate + NAD+ <=> UDP-N-acetyl-3-(1-carboxyvinyl)-D-glucosamine + NADH + H+ (R03191, EC 1.3.1.98). Catalysed by UDP-N-acetylmuramate dehydrogenase: murB (BZ15_3962).
- UDP-N-acetylmuramate => UDP-N-acetylmuramoyl-L-alanine. ATP + UDP-N-acetylmuramate + L-Alanine <=> ADP + Orthophosphate + UDP-N-acetylmuramoyl-L-alanine (R03193, EC 6.3.2.8). Catalysed by UDP-N-acetylmuramate--alanine ligase: murC (BZ15_3018).
- UDP-N-acetylmuramoyl-L-alanine => UDP-N-acetylmuramoyl-L-alanyl-D-glutamate. ATP + UDP-N-acetylmuramoyl-L-alanine + D-Glutamate <=> ADP + Orthophosphate + UDP-N-acetylmuramoyl-L-alanyl-D-glutamate (R02783, EC 6.3.2.9). Catalysed by UDP-N-acetylmuramoylalanine--D-glutamate ligase: murD (BZ15_3021).
- UDP-N-acetylmuramoyl-L-alanyl-gamma-D-glutamyl-L-lysine + D-Alanyl-D-alanine => UDPMurNAc(oyl-L-Ala-D-gamma-Glu-L-Lys-D-Ala-D-Ala). ATP + UDP-N-acetylmuramoyl-L-alanyl-gamma-D-glutamyl-L-lysine + D-Alanyl-D-alanine <=> ADP + Orthophosphate + UDPMurNAc(oyl-L-Ala-D-gamma-Glu-L-Lys-D-Ala-D-Ala) (R04573, EC 6.3.2.10). Catalysed by UDP-N-acetylmuramoyl-tripeptide--D-alanyl-D-alanine ligase: murF (BZ15_3023).
- UDPMurNAc(oyl-L-Ala-D-gamma-Glu-L-Lys-D-Ala-D-Ala) + di-trans,poly-cis-Undecaprenyl phosphate => MurAc(oyl-L-Ala-D-gamma-Glu-L-Lys-D-Ala-D-Ala)-diphospho-undecaprenol. UDPMurNAc(oyl-L-Ala-D-gamma-Glu-L-Lys-D-Ala-D-Ala) + di-trans,poly-cis-Undecaprenyl phosphate <=> UMP + MurAc(oyl-L-Ala-D-gamma-Glu-L-Lys-D-Ala-D-Ala)-diphospho-undecaprenol (R05629, EC 2.7.8.13). Catalysed by phospho-N-acetylmuramoyl-pentapeptide-transferase: mraY (BZ15_3022).
- MurAc(oyl-L-Ala-D-gamma-Glu-L-Lys-D-Ala-D-Ala)-diphospho-undecaprenol => Undecaprenyl-diphospho-N-acetylmuramoyl-(N-acetylglucosamine)-L-alanyl-gamma-D-glutamyl-L-lysyl-D-alanyl-D-alanine. MurAc(oyl-L-Ala-D-gamma-Glu-L-Lys-D-Ala-D-Ala)-diphospho-undecaprenol + UDP-N-acetyl-alpha-D-glucosamine <=> Undecaprenyl-diphospho-N-acetylmuramoyl-(N-acetylglucosamine)-L-alanyl-gamma-D-glutamyl-L-lysyl-D-alanyl-D-alanine + UDP (R05662, EC 2.4.1.227). Catalysed by UDP-N-acetylglucosamine--N-acetylmuramyl-(pentapeptide) pyrophosphoryl-undecaprenol N-acetylglucosamine transferase: murG (BZ15_3019).
- UDP-N-acetylmuramoyl-L-alanyl-D-glutamate => UDP-N-acetylmuramoyl-L-alanyl-gamma-D-glutamyl-meso-2,6-diaminopimelate. ATP + UDP-N-acetylmuramoyl-L-alanyl-D-glutamate + meso-2,6-Diaminoheptanedioate <=> ADP + Orthophosphate + UDP-N-acetylmuramoyl-L-alanyl-gamma-D-glutamyl-meso-2,6-diaminopimelate (R02788, EC 6.3.2.13). Catalysed by UDP-N-acetylmuramoyl-L-alanyl-D-glutamate--2,6-diaminopimelate ligase: murE (BZ15_3024).
- UDP-N-acetylmuramoyl-L-alanyl-gamma-D-glutamyl-meso-2,6-diaminopimelate + D-Alanyl-D-alanine => UDP-N-acetylmuramoyl-L-alanyl-D-glutamyl-6-carboxy-L-lysyl-D-alanyl-D-alanine. ATP + UDP-N-acetylmuramoyl-L-alanyl-gamma-D-glutamyl-meso-2,6-diaminopimelate + D-Alanyl-D-alanine <=> ADP + Orthophosphate + UDP-N-acetylmuramoyl-L-alanyl-D-glutamyl-6-carboxy-L-lysyl-D-alanyl-D-alanine (R04617, EC 6.3.2.10). Catalysed by UDP-N-acetylmuramoyl-tripeptide--D-alanyl-D-alanine ligase: murF.
- UDP-N-acetylmuramoyl-L-alanyl-D-glutamyl-6-carboxy-L-lysyl-D-alanyl-D-alanine + di-trans,poly-cis-Undecaprenyl phosphate => Undecaprenyl-diphospho-N-acetylmuramoyl-L-alanyl-D-glutamyl-meso-2,6-diaminopimeloyl-D-alanyl-D-alanine. UDP-N-acetylmuramoyl-L-alanyl-D-glutamyl-6-carboxy-L-lysyl-D-alanyl-D-alanine + di-trans,poly-cis-Undecaprenyl phosphate <=> UMP + Undecaprenyl-diphospho-N-acetylmuramoyl-L-alanyl-D-glutamyl-meso-2,6-diaminopimeloyl-D-alanyl-D-alanine (R05630, EC 2.7.8.13). Catalysed by phospho-N-acetylmuramoyl-pentapeptide-transferase: mraY.
- Undecaprenyl-diphospho-N-acetylmuramoyl-L-alanyl-D-glutamyl-meso-2,6-diaminopimeloyl-D-alanyl-D-alanine => Undecaprenyl-diphospho-N-acetylmuramoyl-(N-acetylglucosamine)-L-alanyl-D-glutamyl-meso-2,6-diaminopimeloyl-D-alanyl-D-alanine. Undecaprenyl-diphospho-N-acetylmuramoyl-L-alanyl-D-glutamyl-meso-2,6-diaminopimeloyl-D-alanyl-D-alanine + UDP-N-acetyl-alpha-D-glucosamine <=> Undecaprenyl-diphospho-N-acetylmuramoyl-(N-acetylglucosamine)-L-alanyl-D-glutamyl-meso-2,6-diaminopimeloyl-D-alanyl-D-alanine + UDP (R05032, EC 2.4.1.227). Catalysed by UDP-N-acetylglucosamine--N-acetylmuramyl-(pentapeptide) pyrophosphoryl-undecaprenol N-acetylglucosamine transferase: murG.
- UDP-N-acetyl-3-(1-carboxyvinyl)-D-glucosamine => UDP-N-acetylmuramate. UDP-N-acetylmuramate + NADP+ <=> UDP-N-acetyl-3-(1-carboxyvinyl)-D-glucosamine + NADPH + H+ (R03192, EC 1.3.1.98). Catalysed by UDP-N-acetylmuramate dehydrogenase: murB.
- D-Alanine <=> D-Alanyl-D-alanine. ATP + 2 D-Alanine <=> ADP + Orthophosphate + D-Alanyl-D-alanine (R01150, EC 6.3.2.4). Catalysed by D-alanine-D-alanine ligase: BZ15_3017.
- trans,trans-Farnesyl diphosphate => di-trans,poly-cis-Undecaprenyl diphosphate. trans,trans-Farnesyl diphosphate + 8 Isopentenyl diphosphate <=> di-trans,poly-cis-Undecaprenyl diphosphate + 8 Diphosphate (R06447, EC 2.5.1.31). Catalysed by undecaprenyl diphosphate synthase: uppS (BZ15_2521).
- di-trans,poly-cis-Undecaprenyl diphosphate => di-trans,poly-cis-Undecaprenyl phosphate. di-trans,poly-cis-Undecaprenyl diphosphate + H2O <=> di-trans,poly-cis-Undecaprenyl phosphate + Orthophosphate (R05627, EC 3.6.1.27). Catalysed by undecaprenyl-diphosphatase: uppP (BZ15_2926); undecaprenyl-diphosphatase: BZ15_2230.

Other genes on the map:
- mtgA (BZ15_4182): monofunctional biosynthetic peptidoglycan transglycosylase [K03814; EC 2.4.99.28]
- BZ15_3423: penicillin-binding, 1A family protein [K05366; EC 2.4.99.28, 3.4.16.4]
- mrcB (BZ15_129): penicillin-binding protein 1B [K05365; EC 2.4.99.28, 3.4.16.4]
- pbpC (BZ15_740): penicillin-binding protein 1C [K05367; EC 2.4.99.28]
- ftsW (BZ15_3020): cell division protein FtsW [K03588; EC 2.4.99.28]
- mrdB (BZ15_934): rod shape-determining protein RodA [K05837; EC 2.4.99.28]
- mrdA (BZ15_933): penicillin-binding protein 2 [K05515; EC 3.4.16.4]
- ftsI (BZ15_3025): peptidoglycan synthase ftsI [K03587; EC 3.4.16.4]
- dacC (BZ15_2234): D-alanyl-D-alanine carboxypeptidase dacC [K07258; EC 3.4.16.4]
- dacA (BZ15_936): D-alanyl-D-alanine carboxypeptidase dacA [K07258; EC 3.4.16.4]
- dacB (BZ15_14): D-alanyl-D-alanine carboxypeptidase/D-alanyl-D-alanine-endopeptidase [K07259; EC 3.4.16.4, 3.4.21.-]
- BZ15_967: transglycosylase family protein [K12551; EC 2.4.99.28]
